Pseudomonas putida KT2440 (brsynth/rptools): seed:Pentose phosphate pathway
Organism: Pseudomonas putida KT2440
5 reactions and 4 genes.

1. R2579B3B7, EC 1.1.1.363, 1.1.1.49
   D-glucopyranose 6-phosphate + NADP(+) → H(+) + 6-phospho-D-glucono-1,5-lactone + NADPH  (cytoplasm)
   Genes: Q88P31_PSEPK

2. R3BABACC5, EC 3.1.1.31
   H2O + 6-phospho-D-glucono-1,5-lactone → H(+) + 6-phospho-D-gluconate  (cytoplasm)
   Genes: Q88P30_PSEPK

3. RE3198A0B, EC 1.1.1.351, 1.1.1.44
   6-phospho-D-gluconate + NADP(+) → CO2 + D-ribulose 5-phosphate + NADPH  (cytoplasm)
   Genes: Q88FP6_PSEPK

4. R243773E7, EC 5.1.3.1
   D-ribulose 5-phosphate ⇌ D-xylulose 5-phosphate  (cytoplasm)
   Genes: Q88QS3_PSEPK

5. RD7AE4A96, EC 1.1.1.363, 1.1.1.49
   NADP(+) + beta-D-glucose 6-phosphate → H(+) + 6-phospho-D-glucono-1,5-lactone + NADPH  (cytoplasm)
   Genes: Q88P31_PSEPK